blankName (saracardoso/Metabolic_Models): Tryptophan metabolism
Organism: Homo sapiens
14 reactions and 19 genes.

reaction | equation | compartment | EC | gene rule | PMID
MAR03164 | crotonyl-CoA + H2O → (S)-3-hydroxybutyryl-CoA | mitochondria | 4.2.1.17 | HADHA and EHHADH and ECHS1 | 1735445, 8012501, 8188243, 13295248
MAR03166 | (S)-3-hydroxybutyryl-CoA + NAD+ → acetoacetyl-CoA + H+ + NADH | mitochondria | 1.1.1.35, 1.1.1.211 | HSD17B10 and HADHA and HADH | 10231530, 10329704, 1651711, 1735445, 6773478, 7150615, 8188243, 8687463, 9553139, 8687463, 10231530
MAR03885 | acetoacetyl-CoA + CoA ⇌ 2 acetyl-CoA | mitochondria | 2.3.1.9 | ACAT1 | 10064897, 10806397, 1121274, 11330060, 15733928, 1679347, 16927236, 17236799, 1735445, 1979337, 3194209, 6131897, 6378901, 7911016, 8241273, 3709573
MAR04250 | 2-amino-3-carboxymuconate semialdehyde → H+ + H2O + quinolinate | cytosol | - | - | -
MAR08091 | 3-hydroxy-L-kynurenine + H+ → 3-hydroxykynurenamine + CO2 | cytosol | 4.1.1.28 | DDC | - Closed in the default model.
MAR08092 | 3-hydroxykynurenamine + O2 → 4,8-dihydroxyquinoline + H+ + H2O2 + NH3 | cytosol | 1.4.3.4 | MAOB or MAOA | - Closed in the default model.
MAR08563 | H2O + indole-3-acetaldehyde + NAD+ → 2 H+ + indoleacetate + NADH | mitochondria | 1.2.1.4, 1.2.1.5 | ALDH2 or ALDH1B1 or ALDH7A1 | - Closed in the default model.
MAR08564 | AKG + kynurenine → 4-(2-aminophenyl)-2,4-dioxobutanoate + glutamate | cytosol | 2.6.1.7 | AADAT or KYAT3 or KYAT1 | - Closed in the default model.
MAR08565 | 4-(2-aminophenyl)-2,4-dioxobutanoate → 4-hydroxy-2-quinolinecarboxylic acid + H2O | cytosol | - | - | - Closed in the default model.
MAR08566 | H+ + melatonin + NADPH + O2 → 6-hydroxymelatonin + H2O + NADP+ | cytosol | 1.14.14.1 | CYP1B1 or CYP1A1 or CYP1A2 or CYP2C19 | - Closed in the default model.
MAR03119: RE2426C | H2O + melatonin ⇌ 6-hydroxymelatonin + 2 H+ | cytosol | 3.4.21.59 | - | 12044950
MAR03120: RE2439C | 4 H+ + 3 melatonin + 4 O2- → 3 formyl-N-acetyl-5-methoxykynurenamine + 2 H2O | cytosol | 2.5.1.18 | - | 12044950
MAR03168: RE2601C | H2O + melatonin → H+ + melatonin radical | cytosol | 3.4.15.1 | - | 12044950 Closed in the default model.
MAR03255: RE2746C | melatonin radical → cyclic-3-hydroxymelatonin + H+ | cytosol | - | - | 12044950 Closed in the default model.